Lactobacillus crispatus CTV-05 (Tjmoutinho/Lactobacillus): Naphthalene degradation
Organism: Lactobacillus crispatus
7 reactions and 3 genes.
The model file names no subsystems; reactions are grouped by the subsystem or pathway that their identifiers have in BiGG, VMH, KEGG or MetaCyc, so a group may be only a fragment of its pathway.

1. rxn04723 (rxn04723_c), EC 1.2.1.-
   H2O + NAD + 3-Methylsalicylaldehyde <-> NADH + 2 H+ + 3-Methylsalicylate  (cytosol)
   Genes: 440496_._3_._peg_._1655

2. (2-naphthyl)methanol:NAD+ oxidoreductase (rxn04736_c), EC 1.1.1.1
   NAD + (2-Naphthyl)methanol <-> NADH + H+ + 2-Naphthaldehyde  (cytosol)
   Genes: 440496_._3_._peg_._2224 or 440496_._3_._peg_._2225

3. rxn04737 (rxn04737_c), EC 1.2.1.-
   H2O + NAD + 2-Naphthaldehyde <-> NADH + 2 H+ + 2-Naphthoic acid  (cytosol)
   Genes: 440496_._3_._peg_._1655

4. salicylaldehyde:NAD+ oxidoreductase (rxn02107_c), EC 1.2.1.-, 1.2.1.65
   H2O + NAD + Salicylaldehyde <-> NADH + 2 H+ + SALC  (cytosol)
   Genes: 440496_._3_._peg_._1655

5. 1-hydroxymethylnaphthalene:NAD+ oxidoreductase (rxn04726_c), EC 1.1.1.1
   NAD + 1-Naphthalenemethanol <-> NADH + H+ + 1-Naphthaldehyde  (cytosol)
   Genes: 440496_._3_._peg_._2224 or 440496_._3_._peg_._2225

6. rxn04727 (rxn04727_c), EC 1.2.1.-
   H2O + NAD + 1-Naphthaldehyde <-> NADH + 2 H+ + 1-Naphthoic acid  (cytosol)
   Genes: 440496_._3_._peg_._1655

7. rxn04744 (rxn04744_c), EC 1.2.1.-
   H2O + NAD + 4-Hydroxymethylsalicylaldehyde <-> NADH + 2 H+ + 4-Hydroxymethylsalicylate  (cytosol)
   Genes: 440496_._3_._peg_._1655

Genes: 440496_._3_._peg_._1655, 440496_._3_._peg_._2224, 440496_._3_._peg_._2225